Methionine and cysteine metabolism in Escherichia coli 101 1
Subsystem of AGORA2 Escherichia coli 101 1, a genome-scale metabolic model of Escherichia coli 101 1, version 2.01. It holds 28 reactions and 41 genes.

1. homoserine O-succinyltransferase, EC 2.3.1.46
   L-homoserine + Succinyl-CoA -> CoA + O-Succinyl-L-homoserine  (cytosol)
   Genes: WP_001122777.1 or EC1011_RS08370

2. O-succinylhomoserine lyase reversible, EC 4.2.99.9
   L-cysteine + O-Succinyl-L-homoserine <-> L-cystathionine + H+ + Succinate  (cytosol)
   Genes: EC1011_RS14620 or WP_001301270.1

3. cystathionine b-lyase, EC 4.4.1.8
   L-cystathionine + H2O -> L-homocysteine + Ammonium + Pyruvate  (cytosol)
   Genes: EC1011_RS06050

4. Adenosylhomocysteinase, EC 3.3.1.1
   S-Adenosyl-L-homocysteine + H2O <-> Adenosine + L-homocysteine  (cytosol)
   Genes: WP_001007155.1 or EC1011_RS16275 or WP_001351729.1 or WP_000891621.1

5. 5-MethyltetrahydrofolateL-homocysteine S-methyltransferase, EC 2.1.1.13
   5-Methyltetrahydrofolate + L-homocysteine <-> H+ + L-methionine + 5,6,7,8-Tetrahydrofolate  (cytosol)
   Genes: EC1011_RS08400

6. Methionine Adenosyltransferase, EC 2.5.1.6
   ATP + H2O + L-methionine -> S-Adenosyl-L-methionine + phosphate + Diphosphate  (cytosol)
   Genes: EC1011_RS06685 or EC1011_RS11710

7. Methyltransferase, EC 2.1.1.-
   5 Methyltetrahydropteroyltri L glutamate + S-Adenosyl-L-homocysteine + H+ <-> S-Adenosyl-L-methionine + Tetrahydropteroyltri L glutamate  (cytosol)
   Genes: EC1011_RS16315

8. S-adenosyl-L-methionine:(S)-coclaurine-N-methyltransferase
   S-Adenosyl-L-methionine + (S)-Coclaurine <-> S-Adenosyl-L-homocysteine + H+ + (S)-N-Methylcoclaurine  (cytosol)
   Genes: EC1011_RS05025 or WP_001286597.1

9. S-adenosylhomocysteine nucleosidase reversible, EC 3.2.2.9
   S-Adenosyl-L-homocysteine + H2O <-> Adenine + S-Ribosyl-L-homocysteine  (cytosol)
   Genes: EC1011_RS18980 and EC1011_RS18980

10. S-ribosylhomocysteine cleavage enzyme, EC 4.4.1.21
   S-Ribosyl-L-homocysteine -> 4,5-dihydroxy-2,3-pentanedione + L-homocysteine  (cytosol)
   Genes: WP_001130211.1 or EC1011_RS20545

11. 5 methyltetrahydropteroyltriglutamate homocysteine S methyltransferase, EC 2.1.1.14
   5 Methyltetrahydropteroyltri L glutamate + L-homocysteine -> L-methionine + Tetrahydropteroyltri L glutamate  (cytosol)
   Genes: EC1011_RS16315

12. methionine g lyase, EC 4.4.1.11
   H2O + L-methionine -> 2-Oxobutanoate + Methanethiol + Ammonium  (cytosol)
   Genes: EC1011_RS21440

13. O-succinylhomoserine lyase (elimination), reversible, EC 4.2.99.9
   H2O + O-Succinyl-L-homoserine <-> 2-Oxobutanoate + H+ + Ammonium + Succinate  (cytosol)
   Genes: EC1011_RS14620 or WP_001301270.1

14. L-methionine methanethiol-lyase
   L-methionine <-> 2-Aminobut-2-enoate + Methanethiol  (cytosol)
   Genes: EC1011_RS21440

15. L-methionine-S-oxide reductase, reversible, EC 1.8.4.13, 1.8.4.14
   L-Methionine Sulfoxide + Reduced thioredoxin <-> H2O + L-methionine + Oxidized thioredoxin  (cytosol)
   Genes: EC1011_RS12045

16. cysteine synthase (Thiosulfate), EC 2.5.1.47
   O-Acetyl-L-serine + Reduced thioredoxin + thiosulfate(2-) <-> Acetate + L-cysteine + H+ + Sulfite + Oxidized thioredoxin  (cytosol)
   Genes: EC1011_RS11305

17. Cysteine Desulfhydrase, EC 4.4.1.1
   L-cysteine + H2O -> Hydrogen sulfide + Ammonium + Pyruvate  (cytosol)
   Genes: EC1011_RS06050

18. cysteine synthase, EC 2.5.1.47
   O-Acetyl-L-serine + Hydrogen sulfide -> Acetate + L-cysteine + H+  (cytosol)
   Genes: EC1011_RS11305 or (EC1011_RS11270 or WP_001295461.1)

19. O-Acetyl-L-homoserine succinate-lyase (adding cysteine), EC 2.5.1.48
   O-Acetyl-L-homoserine + L-cysteine -> Acetate + L-cystathionine + H+  (cytosol)
   Genes: WP_001301270.1 or EC1011_RS14620

20. 3-sulfolactate bisulfite-lyase
   3-Sulfolactate <-> H+ + Pyruvate + Sulfite  (cytosol)
   Genes: WP_001237796.1 or EC1011_RS05710

21. 3-Mercaptopyruvate:Cyanide Sulfurtransferase, EC 2.8.1.2
   3-mercaptopyruvate + Sulfite -> Pyruvate + thiosulfate(2-)  (cytosol)
   Genes: WP_000951213.1 or EC1011_RS22245

22. S-adenosyl-L-methionine:S-adenosyl-L-methionine 3-amino-3-carboxypropyltransferase
   3 S-Adenosyl-L-methionine <-> 3 5-Methylthioadenosine + 4 H+ + Nicotianamine  (cytosol)
   Genes: EC1011_RS11305

23. 3-Mercaptolactate:NAD+ Oxidoreductase, EC 1.1.1.27
   3-Mercaptolactate + NAD+ <-> H+ + 3-mercaptopyruvate + NADH  (cytosol)
   Genes: EC1011_RS00875

24. 3-Mercaptopyruvate Sulfurtransferase, EC 2.8.1.2
   hydrogen cyanide + 3-mercaptopyruvate -> H+ + Pyruvate + thiocyanate  (cytosol)
   Genes: WP_000951213.1 or EC1011_RS22245

25. RE3009C
   Phosphoadenosine phosphosulfate + Reduced thioredoxin -> 2 H+ + adenosine 3,5-bismonophosphate(4-) + Sulfite + Oxidized thioredoxin  (cytosol)
   Genes: (unknown gene and EC1011_RS18050) or (WP_000526503.1 or WP_000213028.1)

26. Serine acetyltransferase (EC 2.3.1.30)
   Acetyl-CoA + L-serine -> O-Acetyl-L-serine + CoA  (cytosol)
   Genes: WP_000888740.1 or EC1011_RS20225 or WP_001277561.1 or WP_048815695.1 or EC1011_RS00865

27. 2-keto-4-methylthiobutyrate transamination, EC 2.6.1.5, 2.6.1.57
   2-keto-4-methylthiobutyrate + L-glutamate -> 2-Oxoglutarate + L-methionine  (cytosol)
   Genes: EC1011_RS09550

28. L-Serine Ammonia-Lyase Ec:4.3.1.17
   L-serine -> Ammonium + Pyruvate  (cytosol)
   Genes: WP_000624298.1 or ((EC1011_RS21770 or EC1011_RS21670 or EC1011_RS17160) and (EC1011_RS21670 or EC1011_RS21770 or EC1011_RS17160))